pyruvate fermentation to (S)-acetoin in an organism or community that the file does not name
Subsystem of IAI1 (PaulineGHG/aucomana), a genome-scale metabolic model of an organism or community that the file does not name. It holds 3 reactions and 7 genes.

reaction | equation | compartment | EC | gene rule | PMID
acetolactate synthase III | H+ + 2 pyruvate -> (S)-2-acetolactate + CO2 | cytosol | - | (ECIAI1_3846) or (ECIAI1_3847) or (ECIAI1_0078) or (ECIAI1_3956) or (ECIAI1_3955) or (ECIAI1_0077) | -
RXN-6081 | (S)-2-acetolactate + an oxidized unknown electron carrier + H+ -> diacetyl + CO2 + a reduced unknown two electron carrier | cytosol | - | - | -
putative oxidoredutase, sulfate metabolism protein | diacetyl + NADH + H+ -> (S)-acetoin + NAD+ | cytosol | - | ECIAI1_2483 | -